One subsystem of Path2Models BMID000000140229, a genome-scale metabolic model of Corynebacterium diphtheriae (strain VA01): 2 reactions and 3 genes.
The model assigns no subsystems; reactions are grouped by the KEGG pathway of their KEGG reaction, so a group may be only a fragment of its pathway. Arrows are two-way because the pipeline did not curate directions.

1. UDP-glucose:NAD+ 6-oxidoreductase, EC 1.1.1.22
   H2O + UDP-D-glucose(2-) + 2 NAD(+) ⇌ 3 H(+) + 2 NADH(2-) + UDP-alpha-D-glucuronate(3-)  (intracellular)
   Genes: CDVA01_1960 or MetaCyc_GHYD_2019_MONOMER

2. R07671, EC 2.7.1.69
   ascorbate + Protein N(pi)-phospho-L-histidine ⇌ Protein histidine + L-ascorbate-6-phosphate  (intracellular)
   Genes: CDVA01_2153

Genes: CDVA01_1960, MetaCyc_GHYD_2019_MONOMER, CDVA01_2153

Subsystem: Ascorbate and aldarate metabolism